A KEGG organism pathway
Organism: Acinetobacter sp. P1332 (Prokaryotes > Bacteria > other Gammaproteobacteria > Acinetobacter)
Genes are placed on KEGG's reference pathway by orthology. The organism may not use every step.
Only part of this genome's gene assignments is listed here.

[Reaction sequence 1 (genes listed for only part of it)]
(1) Pyruvate => (S)-2-Acetolactate. (S)-2-Acetolactate + CO2 <=> 2 Pyruvate (R00226, EC 2.2.1.6). Catalysed by acetolactate synthase I/III small subunit: ilvN (ACFN7Z_02530).
(2) (S)-2-Acetolactate <=> 3-Hydroxy-3-methyl-2-oxobutanoic acid (R05071, EC 1.1.1.86). Catalysed by ketol-acid reductoisomerase: ilvC (ACFN7Z_02535).
(3) 3-Hydroxy-3-methyl-2-oxobutanoic acid => (R)-2,3-Dihydroxy-3-methylbutanoate. (R)-2,3-Dihydroxy-3-methylbutanoate + NADP+ <=> 3-Hydroxy-3-methyl-2-oxobutanoic acid + NADPH + H+ (R04440, EC 1.1.1.86). Catalysed by ketol-acid reductoisomerase: ilvC.
- Alternative to steps 2-3: (S)-2-Acetolactate => (R)-2,3-Dihydroxy-3-methylbutanoate. (R)-2,3-Dihydroxy-3-methylbutanoate + NADP+ <=> (S)-2-Acetolactate + NADPH + H+ (R04439, EC 1.1.1.86). Catalysed by ketol-acid reductoisomerase: ilvC.
(4) (R)-2,3-Dihydroxy-3-methylbutanoate => 3-Methyl-2-oxobutanoic acid. (R)-2,3-Dihydroxy-3-methylbutanoate <=> 3-Methyl-2-oxobutanoic acid + H2O (R04441, EC 4.2.1.9). Catalysed by dihydroxy-acid dehydratase: ilvD (ACFN7Z_00195), ilvD (ACFN7Z_00200).
(5) 3-Methyl-2-oxobutanoic acid <=> L-Valine. Reaction R01214.
(6) New starting compound: 2-Oxobutanoate => (S)-2-Aceto-2-hydroxybutanoate. Pyruvate + 2-Oxobutanoate <=> (S)-2-Aceto-2-hydroxybutanoate + CO2 (R08648, EC 2.2.1.6). Catalysed by acetolactate synthase I/III small subunit: ilvN.
(7) (S)-2-Aceto-2-hydroxybutanoate <=> (R)-3-Hydroxy-3-methyl-2-oxopentanoate (R05069, EC 1.1.1.86). Catalysed by ketol-acid reductoisomerase: ilvC.
(8) (R)-3-Hydroxy-3-methyl-2-oxopentanoate => (R)-2,3-Dihydroxy-3-methylpentanoate. (R)-2,3-Dihydroxy-3-methylpentanoate + NADP+ <=> (R)-3-Hydroxy-3-methyl-2-oxopentanoate + NADPH + H+ (R05068, EC 1.1.1.86). Catalysed by ketol-acid reductoisomerase: ilvC.
(9) (R)-2,3-Dihydroxy-3-methylpentanoate => (S)-3-Methyl-2-oxopentanoic acid. (R)-2,3-Dihydroxy-3-methylpentanoate <=> (S)-3-Methyl-2-oxopentanoic acid + H2O (R05070, EC 4.2.1.9). Catalysed by dihydroxy-acid dehydratase: ilvD.
(10) (S)-3-Methyl-2-oxopentanoic acid <=> L-Isoleucine. Reaction R02199.

[Reaction sequence 2 (genes listed for only part of it)]
(1) L-Aspartate => 4-Phospho-L-aspartate. Reaction R00480.
(2) 4-Phospho-L-aspartate => L-Aspartate 4-semialdehyde. L-Aspartate 4-semialdehyde + Orthophosphate + NADP+ <=> 4-Phospho-L-aspartate + NADPH + H+ (R02291, EC 1.2.1.11). Catalysed by aspartate-semialdehyde dehydrogenase: asd (ACFN7Z_15275).
(3) L-Aspartate 4-semialdehyde => (2S,4S)-4-Hydroxy-2,3,4,5-tetrahydrodipicolinate. Reaction R10147.
(4) (2S,4S)-4-Hydroxy-2,3,4,5-tetrahydrodipicolinate => 2,3,4,5-Tetrahydrodipicolinate. 2,3,4,5-Tetrahydrodipicolinate + NAD+ + H2O <=> (2S,4S)-4-Hydroxy-2,3,4,5-tetrahydrodipicolinate + NADH + H+ (R04198, EC 1.17.1.8). Catalysed by 4-hydroxy-tetrahydrodipicolinate reductase: dapB (ACFN7Z_00265). Alternatively: 2,3,4,5-Tetrahydrodipicolinate + NADP+ + H2O <=> (2S,4S)-4-Hydroxy-2,3,4,5-tetrahydrodipicolinate + NADPH + H+ (R04199, EC 1.17.1.8). Catalysed by 4-hydroxy-tetrahydrodipicolinate reductase: dapB.
(5) 2,3,4,5-Tetrahydrodipicolinate => N-Succinyl-2-L-amino-6-oxoheptanedioate. Succinyl-CoA + 2,3,4,5-Tetrahydrodipicolinate + H2O <=> CoA + N-Succinyl-2-L-amino-6-oxoheptanedioate (R04365, EC 2.3.1.117). Catalysed by 2,3,4,5-tetrahydropyridine-2,6-dicarboxylate N-succinyltransferase: dapD (ACFN7Z_10680).
(6) N-Succinyl-2-L-amino-6-oxoheptanedioate => N-Succinyl-LL-2,6-diaminoheptanedioate. Reaction R04475.
(7) N-Succinyl-LL-2,6-diaminoheptanedioate => LL-2,6-Diaminoheptanedioate. N-Succinyl-LL-2,6-diaminoheptanedioate + H2O <=> Succinate + LL-2,6-Diaminoheptanedioate (R02734, EC 3.5.1.18). Catalysed by succinyl-diaminopimelate desuccinylase: dapE (ACFN7Z_12150).
(8) LL-2,6-Diaminoheptanedioate <=> meso-2,6-Diaminoheptanedioate (R02735, EC 5.1.1.7). Catalysed by diaminopimelate epimerase: dapF (ACFN7Z_04695).
(9) meso-2,6-Diaminoheptanedioate => L-Lysine. meso-2,6-Diaminoheptanedioate <=> L-Lysine + CO2 (R00451, EC 4.1.1.20). Catalysed by diaminopimelate decarboxylase: lysA (ACFN7Z_04690).

[Reaction sequence 3 (genes listed for only part of it)]
(1) 5-Phospho-alpha-D-ribose 1-diphosphate => 1-(5-Phospho-D-ribosyl)-ATP. 1-(5-Phospho-D-ribosyl)-ATP + Diphosphate <=> ATP + 5-Phospho-alpha-D-ribose 1-diphosphate (R01071, EC 2.4.2.17). Catalysed by ATP phosphoribosyltransferase: hisG (ACFN7Z_14260).
(2) 1-(5-Phospho-D-ribosyl)-ATP => Phosphoribosyl-AMP. 1-(5-Phospho-D-ribosyl)-ATP + H2O <=> Phosphoribosyl-AMP + Diphosphate (R04035, EC 3.6.1.31). Catalysed by phosphoribosyl-AMP cyclohydrolase / phosphoribosyl-ATP pyrophosphohydrolase: hisIE (ACFN7Z_15750).
(3) Phosphoribosyl-AMP => 5-(5-Phospho-D-ribosylaminoformimino)-1-(5-phosphoribosyl)-imidazole-4-carboxamide. Phosphoribosyl-AMP + H2O <=> 5-(5-Phospho-D-ribosylaminoformimino)-1-(5-phosphoribosyl)-imidazole-4-carboxamide (R04037, EC 3.5.4.19). Catalysed by phosphoribosyl-AMP cyclohydrolase / phosphoribosyl-ATP pyrophosphohydrolase: hisIE.
(4) 5-(5-Phospho-D-ribosylaminoformimino)-1-(5-phosphoribosyl)-imidazole-4-carboxamide => N-(5'-Phospho-D-1'-ribulosylformimino)-5-amino-1-(5''-phospho-D-ribosyl)-4-imidazolecarboxamide. Reaction R04640.
(5) N-(5'-Phospho-D-1'-ribulosylformimino)-5-amino-1-(5''-phospho-D-ribosyl)-4-imidazolecarboxamide => D-erythro-1-(Imidazol-4-yl)glycerol 3-phosphate. N-(5'-Phospho-D-1'-ribulosylformimino)-5-amino-1-(5''-phospho-D-ribosyl)-4-imidazolecarboxamide + L-Glutamine <=> D-erythro-1-(Imidazol-4-yl)glycerol 3-phosphate + 1-(5'-Phosphoribosyl)-5-amino-4-imidazolecarboxamide + L-Glutamate (R04558, EC 4.3.2.10). Catalysed by imidazole glycerol-phosphate synthase subunit HisF: hisF (ACFN7Z_01150); imidazole glycerol-phosphate synthase subunit HisH: hisH (ACFN7Z_01210).
(6) D-erythro-1-(Imidazol-4-yl)glycerol 3-phosphate => 3-(Imidazol-4-yl)-2-oxopropyl phosphate. Reaction R03457.
(7) 3-(Imidazol-4-yl)-2-oxopropyl phosphate => L-Histidinol phosphate. L-Histidinol phosphate + 2-Oxoglutarate <=> 3-(Imidazol-4-yl)-2-oxopropyl phosphate + L-Glutamate (R03243, EC 2.6.1.9). Catalysed by histidinol-phosphate aminotransferase: hisC (ACFN7Z_05185), hisC (ACFN7Z_14245).
(8) L-Histidinol phosphate => L-Histidinol. Reaction R03013.
(9) L-Histidinol => L-Histidinal. L-Histidinol + NAD+ <=> L-Histidinal + NADH + H+ (R03012, EC 1.1.1.23). Catalysed by histidinol dehydrogenase: hisD (ACFN7Z_14250).
(10) L-Histidinal => L-Histidine. L-Histidinal + H2O + NAD+ <=> L-Histidine + NADH + H+ (R01163, EC 1.1.1.23). Catalysed by histidinol dehydrogenase: hisD.

[Reaction sequence 4 (genes listed for only part of it)]
(1) D-Fructose 6-phosphate + D-Glyceraldehyde 3-phosphate <=> D-Erythrose 4-phosphate + D-Xylulose 5-phosphate (R01067, EC 2.2.1.1). Catalysed by transketolase: tkt (ACFN7Z_07260).
(2) D-Erythrose 4-phosphate + D-Fructose 6-phosphate <=> Sedoheptulose 7-phosphate + D-Glyceraldehyde 3-phosphate. Sedoheptulose 7-phosphate + D-Glyceraldehyde 3-phosphate <=> D-Erythrose 4-phosphate + D-Fructose 6-phosphate (R08575, EC 2.2.1.2). Catalysed by transaldolase: tal (ACFN7Z_07670).
(3) Sedoheptulose 7-phosphate + D-Glyceraldehyde 3-phosphate <=> D-Ribose 5-phosphate + D-Xylulose 5-phosphate (R01641, EC 2.2.1.1). Catalysed by transketolase: tkt.
(4) D-Xylulose 5-phosphate <=> D-Ribulose 5-phosphate. Reaction R01529.
(5) D-Ribulose 5-phosphate <=> D-Ribose 5-phosphate. D-Ribose 5-phosphate <=> D-Ribulose 5-phosphate (R01056, EC 5.3.1.6). Catalysed by ribose 5-phosphate isomerase A: rpiA (ACFN7Z_06985).

[Reaction sequence 5 (genes listed for only part of it)]
(1) Chorismate => Anthranilate. Chorismate + Ammonia <=> Anthranilate + Pyruvate + H2O (R00985, EC 4.1.3.27). Catalysed by anthranilate synthase component I: trpE (ACFN7Z_16140). Alternatively: Chorismate + L-Glutamine <=> Anthranilate + Pyruvate + L-Glutamate (R00986, EC 4.1.3.27). Catalysed by anthranilate synthase component I: trpE.
(2) Anthranilate => N-(5-Phospho-D-ribosyl)anthranilate. Reaction R01073.
(3) N-(5-Phospho-D-ribosyl)anthranilate => 1-(2-Carboxyphenylamino)-1-deoxy-D-ribulose 5-phosphate. Reaction R03509.
(4) 1-(2-Carboxyphenylamino)-1-deoxy-D-ribulose 5-phosphate => Indoleglycerol phosphate. Reaction R03508.
(5) Indoleglycerol phosphate => L-Tryptophan. L-Serine + Indoleglycerol phosphate <=> L-Tryptophan + D-Glyceraldehyde 3-phosphate + H2O (R02722, EC 4.2.1.20). Catalysed by tryptophan synthase alpha chain: trpA (ACFN7Z_02905), trpA (ACFN7Z_13095).

[Reaction sequence 6]
(1) Chorismate <=> Prephenate (R01715, EC 5.4.99.5). Catalysed by chorismate mutase / prephenate dehydratase: pheA (ACFN7Z_05180).
(2) Prephenate => Phenylpyruvate. Prephenate <=> Phenylpyruvate + H2O + CO2 (R01373, EC 4.2.1.51). Catalysed by chorismate mutase / prephenate dehydratase: pheA.
(3) Phenylpyruvate => L-Phenylalanine. L-Phenylalanine + 2-Oxoglutarate <=> Phenylpyruvate + L-Glutamate (R00694, EC 2.6.1.9). Catalysed by histidinol-phosphate aminotransferase: hisC.

[Reaction sequence 7]
(1) Carbamoyl phosphate + L-Ornithine => L-Citrulline. Carbamoyl phosphate + L-Ornithine <=> Orthophosphate + L-Citrulline (R01398, EC 2.1.3.3). Catalysed by ornithine carbamoyltransferase: argF (ACFN7Z_07030).
(2) L-Citrulline + L-Aspartate => N-(L-Arginino)succinate. ATP + L-Citrulline + L-Aspartate <=> AMP + Diphosphate + N-(L-Arginino)succinate (R01954, EC 6.3.4.5). Catalysed by argininosuccinate synthase: argG (ACFN7Z_11090).
(3) N-(L-Arginino)succinate => L-Arginine + Fumarate. N-(L-Arginino)succinate <=> Fumarate + L-Arginine (R01086, EC 4.3.2.1). Catalysed by argininosuccinate lyase: argH (ACFN7Z_16210).

[Reaction sequence 8]
(1) L-Serine => O-Acetyl-L-serine. L-Serine + Acetyl-CoA <=> O-Acetyl-L-serine + CoA (R00586, EC 2.3.1.30). Catalysed by serine O-acetyltransferase: cysE (ACFN7Z_05850).
(2) O-Acetyl-L-serine + Hydrogen sulfide => L-Cysteine. O-Acetyl-L-serine + Hydrogen sulfide <=> L-Cysteine + Acetate (R00897, EC 2.5.1.47). Catalysed by cysteine synthase: cysK (ACFN7Z_08865).

[Reaction sequence 9 (genes listed for only part of it)]
(1) Oxaloacetate + Acetyl-CoA => Citrate. Citrate + CoA <=> Acetyl-CoA + H2O + Oxaloacetate (R00351, EC 2.3.3.1, 2.3.3.5). Catalysed by citrate synthase: gltA (ACFN7Z_04205); 2-methylcitrate synthase: prpC (ACFN7Z_07045).
(2) Citrate => Isocitrate. Reaction R01325 then R01900 or R01324.
(3) Isocitrate => 2-Oxoglutarate. Isocitrate + NADP+ <=> Oxalosuccinate + NADPH + H+ (R01899, EC 1.1.1.42). Catalysed by isocitrate dehydrogenase: icd (ACFN7Z_07140). Then: Oxalosuccinate <=> 2-Oxoglutarate + CO2 (R00268, EC 1.1.1.42). Catalysed by isocitrate dehydrogenase: icd. Alternatively: Isocitrate + NADP+ <=> 2-Oxoglutarate + CO2 + NADPH + H+ (R00267, EC 1.1.1.42). Catalysed by isocitrate dehydrogenase: icd.

[Reaction sequence 10 (genes listed for only part of it)]
(1) L-Glutamate => N-Acetyl-L-glutamate. Acetyl-CoA + L-Glutamate <=> CoA + N-Acetyl-L-glutamate (R00259, EC 2.3.1.1). Catalysed by amino-acid N-acetyltransferase: argA (ACFN7Z_17315).
(2) N-Acetyl-L-glutamate => N-Acetyl-L-glutamate 5-phosphate. ATP + N-Acetyl-L-glutamate <=> ADP + N-Acetyl-L-glutamate 5-phosphate (R02649, EC 2.7.2.8). Catalysed by acetylglutamate kinase: argB (ACFN7Z_13940).
(3) N-Acetyl-L-glutamate 5-phosphate => N-Acetyl-L-glutamate 5-semialdehyde. N-Acetyl-L-glutamate 5-semialdehyde + Orthophosphate + NADP+ <=> N-Acetyl-L-glutamate 5-phosphate + NADPH + H+ (R03443, EC 1.2.1.38). Catalysed by N-acetyl-gamma-glutamyl-phosphate reductase: argC (ACFN7Z_07000).
(4) N-Acetyl-L-glutamate 5-semialdehyde => N-Acetylornithine. Reaction R02283.
(5) N-Acetylornithine => L-Ornithine. Reaction R00669 or R02282.

[Reaction sequence 11 (genes listed for only part of it)]
(1) L-Aspartate => 4-Phospho-L-aspartate. Reaction R00480.
(2) 4-Phospho-L-aspartate => L-Aspartate 4-semialdehyde. Reaction R02291 (asd), as in step 2 of reaction sequence 2.
(3) L-Aspartate 4-semialdehyde => L-Homoserine. Reaction R01773 or R01775.
(4) L-Homoserine => O-Phospho-L-homoserine. ATP + L-Homoserine <=> ADP + O-Phospho-L-homoserine (R01771, EC 2.7.1.39). Catalysed by phosphoserine / homoserine phosphotransferase: thrH (ACFN7Z_12575).
(5) O-Phospho-L-homoserine => L-Threonine. O-Phospho-L-homoserine + H2O <=> L-Threonine + Orthophosphate (R01466, EC 4.2.3.1). Catalysed by threonine synthase: thrC (ACFN7Z_16300).

[Reaction sequence 12 (genes listed for only part of it)]
(1) Pyruvate => (R)-2-Methylmalate. Reaction R07399.
(2) (R)-2-Methylmalate => 2-Methylmaleate. (R)-2-Methylmalate <=> 2-Methylmaleate + H2O (R03896, EC 4.2.1.35). Catalysed by 3-isopropylmalate/(R)-2-methylmalate dehydratase large subunit: leuC (ACFN7Z_15330); 3-isopropylmalate/(R)-2-methylmalate dehydratase small subunit: leuD (ACFN7Z_15325).
(3) 2-Methylmaleate => D-erythro-3-Methylmalate. 2-Methylmaleate + H2O <=> D-erythro-3-Methylmalate (R03898, EC 4.2.1.35). Catalysed by 3-isopropylmalate/(R)-2-methylmalate dehydratase large subunit: leuC; 3-isopropylmalate/(R)-2-methylmalate dehydratase small subunit: leuD.
(4) D-erythro-3-Methylmalate => 2-Oxobutanoate. 2-Oxobutanoate + CO2 + NADH + H+ <=> D-erythro-3-Methylmalate + NAD+ (R00994, EC 1.1.1.85). Catalysed by 3-isopropylmalate dehydrogenase: leuB (ACFN7Z_15315).

[Reaction sequence 13 (genes listed for only part of it)]
(1) 3-Phospho-D-glycerate <=> 3-Phosphonooxypyruvate. Reaction R01513.
(2) 3-Phosphonooxypyruvate <=> O-Phospho-L-serine. O-Phospho-L-serine + 2-Oxoglutarate <=> 3-Phosphonooxypyruvate + L-Glutamate (R04173, EC 2.6.1.52). Catalysed by phosphoserine aminotransferase: serC (ACFN7Z_04770).
(3) O-Phospho-L-serine => L-Serine. O-Phospho-L-serine + H2O <=> L-Serine + Orthophosphate (R00582, EC 3.1.3.3). Catalysed by phosphoserine phosphatase: serB (ACFN7Z_00395); phosphoserine / homoserine phosphotransferase: thrH.

[Reaction sequence 14 (genes listed for only part of it)]
(1) L-Glutamate => L-Glutamyl 5-phosphate. ATP + L-Glutamate <=> ADP + L-Glutamyl 5-phosphate (R00239, EC 2.7.2.11). Catalysed by glutamate 5-kinase: proB (ACFN7Z_10125).
(2) L-Glutamyl 5-phosphate => L-Glutamate 5-semialdehyde. Reaction R03313.
(3) L-Glutamate 5-semialdehyde => (S)-1-Pyrroline-5-carboxylate. L-Glutamate 5-semialdehyde <=> (S)-1-Pyrroline-5-carboxylate + H2O (R03314). Non-enzymatic.
(4) (S)-1-Pyrroline-5-carboxylate => L-Proline. L-Proline + NADP+ <=> (S)-1-Pyrroline-5-carboxylate + NADPH + H+ (R01251, EC 1.5.1.2). Catalysed by pyrroline-5-carboxylate reductase: proC (ACFN7Z_14395).

[Further reactions]
- L-Homocysteine => L-Methionine. 5-Methyltetrahydrofolate + L-Homocysteine <=> Tetrahydrofolate + L-Methionine (R00946, EC 2.1.1.13). Catalysed by 5-methyltetrahydrofolate--homocysteine methyltransferase: metH (ACFN7Z_11830).
- 2-Dehydro-3-deoxy-D-arabino-heptonate 7-phosphate => 3-Dehydroquinate. 2-Dehydro-3-deoxy-D-arabino-heptonate 7-phosphate <=> 3-Dehydroquinate + Orthophosphate (R03083, EC 4.2.3.4). Catalysed by 3-dehydroquinate synthase: aroB (ACFN7Z_01435).
- 3-Dehydroquinate => 3-Dehydroshikimate. 3-Dehydroquinate <=> 3-Dehydroshikimate + H2O (R03084, EC 4.2.1.10). Catalysed by 3-dehydroquinate dehydratase I: aroD (ACFN7Z_12740); 3-dehydroquinate dehydratase II: aroQ (ACFN7Z_08815).
- 5-O-(1-Carboxyvinyl)-3-phosphoshikimate => Chorismate. 5-O-(1-Carboxyvinyl)-3-phosphoshikimate <=> Chorismate + Orthophosphate (R01714, EC 4.2.3.5). Catalysed by chorismate synthase: aroC (ACFN7Z_08155).
- Glycerone phosphate <=> D-Glyceraldehyde 3-phosphate. D-Glyceraldehyde 3-phosphate <=> Glycerone phosphate (R01015, EC 5.3.1.1). Catalysed by triosephosphate isomerase (TIM): tpiA (ACFN7Z_15845).
- 3-Phospho-D-glycerate <=> 2-Phospho-D-glycerate. 2-Phospho-D-glycerate <=> 3-Phospho-D-glycerate (R01518, EC 5.4.2.12). Catalysed by 2,3-bisphosphoglycerate-independent phosphoglycerate mutase: gpmI (ACFN7Z_16330).
- 2-Phospho-D-glycerate <=> Phosphoenolpyruvate. 2-Phospho-D-glycerate <=> Phosphoenolpyruvate + H2O (R00658, EC 4.2.1.11). Catalysed by enolase 1/2/3: eno (ACFN7Z_06845).
- L-Threonine => 2-Oxobutanoate. L-Threonine <=> 2-Oxobutanoate + Ammonia (R00996, EC 4.3.1.19). Catalysed by threonine dehydratase: ilvA (ACFN7Z_06980).
- L-Methionine => S-Adenosyl-L-methionine. Orthophosphate + Diphosphate + S-Adenosyl-L-methionine <=> ATP + L-Methionine + H2O (R00177, EC 2.5.1.6). Catalysed by S-adenosylmethionine synthetase: metK (ACFN7Z_07255).
- D-Fructose 1,6-bisphosphate <=> D-Glyceraldehyde 3-phosphate. D-Fructose 1,6-bisphosphate <=> Glycerone phosphate + D-Glyceraldehyde 3-phosphate (R01068, EC 4.1.2.13). Catalysed by fructose-bisphosphate aldolase, class II: fba (ACFN7Z_07795).
- 3-(4-Hydroxyphenyl)pyruvate => L-Tyrosine. L-Tyrosine + 2-Oxoglutarate <=> 3-(4-Hydroxyphenyl)pyruvate + L-Glutamate (R00734, EC 2.6.1.9). Catalysed by histidinol-phosphate aminotransferase: hisC.
- L-Arogenate => L-Phenylalanine. L-Arogenate <=> L-Phenylalanine + H2O + CO2 (R00691, EC 4.2.1.51). Catalysed by chorismate mutase / prephenate dehydratase: pheA.
- 3-Methyl-2-oxobutanoic acid => alpha-Isopropylmalate. alpha-Isopropylmalate + CoA <=> Acetyl-CoA + 3-Methyl-2-oxobutanoic acid + H2O (R01213, EC 2.3.3.13). Catalysed by 2-isopropylmalate synthase: leuA (ACFN7Z_15015).
- alpha-Isopropylmalate => (2R,3S)-3-Isopropylmalate. (2R,3S)-3-Isopropylmalate <=> alpha-Isopropylmalate (R10170, EC 4.2.1.33). Catalysed by 3-isopropylmalate/(R)-2-methylmalate dehydratase large subunit: leuC; 3-isopropylmalate/(R)-2-methylmalate dehydratase small subunit: leuD.
- (2R,3S)-3-Isopropylmalate => 4-Methyl-2-oxopentanoate. (2R,3S)-3-Isopropylmalate + NAD+ <=> 4-Methyl-2-oxopentanoate + CO2 + NADH + H+ (R10052, EC 1.1.1.85). Catalysed by 3-isopropylmalate dehydrogenase: leuB.
- L-Glutamate => L-Glutamine. ATP + L-Glutamate + Ammonia <=> ADP + Orthophosphate + L-Glutamine (R00253, EC 6.3.1.2). Catalysed by glutamine synthetase: glnA (ACFN7Z_04590).
- L-Glutamine => L-Glutamate. 2 L-Glutamate + NADP+ <=> L-Glutamine + 2-Oxoglutarate + NADPH + H+ (R00114, EC 1.4.1.13). Catalysed by glutamate synthase (NADPH) large chain: gltB (ACFN7Z_01445).
- Glycine <=> L-Serine. 5,10-Methylenetetrahydrofolate + Glycine + H2O <=> Tetrahydrofolate + L-Serine (R00945, EC 2.1.2.1). Catalysed by glycine hydroxymethyltransferase: glyA (ACFN7Z_04995).
- L-Serine => Pyruvate. L-Serine <=> Pyruvate + Ammonia (R00220, EC 4.3.1.19). Catalysed by threonine dehydratase: ilvA.
- (S)-1-Pyrroline-5-carboxylate => L-Proline. L-Proline + NAD+ <=> (S)-1-Pyrroline-5-carboxylate + NADH + H+ (R01248, EC 1.5.1.2). Catalysed by pyrroline-5-carboxylate reductase: proC.
- O-Phospho-L-serine => L-Cysteine. O-Phospho-L-serine + Hydrogen sulfide <=> L-Cysteine + Orthophosphate (R07274, EC 2.5.1.47). Catalysed by cysteine synthase: cysK.
- O-Acetyl-L-serine => S-Sulfo-L-cysteine. O-Acetyl-L-serine + Thiosulfate <=> S-Sulfo-L-cysteine + Acetate (R03132, EC 2.5.1.144). Catalysed by S-sulfo-L-cysteine synthase (O-acetyl-L-serine-dependent): cysM (ACFN7Z_14585).
- L-Histidinol => L-Histidine. L-Histidinol + 2 NAD+ + H2O <=> L-Histidine + 2 NADH + 2 H+ (R01158, EC 1.1.1.23). Catalysed by histidinol dehydrogenase: hisD.

This pathway is Biosynthesis of amino acids - Acinetobacter sp. P1332.
KEGG pathway acpz01230
Class: Pathway map

[Modules complete in this genome]
- Valine/isoleucine biosynthesis, pyruvate => valine / 2-oxobutanoate => isoleucine (M00019)
- Cysteine biosynthesis, serine => cysteine (M00021)
- Shikimate pathway, phosphoenolpyruvate + erythrose-4P => chorismate (M00022)
- Tryptophan biosynthesis, chorismate => tryptophan (M00023)
- Phenylalanine biosynthesis, chorismate => phenylpyruvate => phenylalanine (M00024)
- Histidine biosynthesis, PRPP => histidine (M00026)
- Citrate cycle, first carbon oxidation, oxaloacetate => 2-oxoglutarate (M00010)
- Pentose phosphate pathway, non-oxidative phase, fructose-6P => ribose-5P (M00007)
- Lysine biosynthesis, succinyl-DAP pathway, aspartate => lysine (M00016)
- Isoleucine biosynthesis, threonine => 2-oxobutanoate => isoleucine (M00570)
- Leucine biosynthesis, 2-oxoisovalerate => 2-oxoisocaproate (M00432)
- Arginine biosynthesis, ornithine => arginine (M00844)
